A KEGG organism pathway
Organism: Acetobacter pasteurianus IFO 3283-12 (Prokaryotes > Bacteria > Alphaproteobacteria > Acetobacter)
Genes are placed on KEGG's reference pathway by orthology. The organism may not use every step.
Only part of this genome's gene assignments is listed here.

[Reaction sequence 1]
Step 1: Acetyl-CoA <=> Acetyl phosphate. Acetyl-CoA + Orthophosphate <=> CoA + Acetyl phosphate (R00230, EC 2.3.1.8). Catalysed by phosphate acetyltransferase: APA12_14710.
Step 2: Acetyl phosphate <=> Acetate. ATP + Acetate <=> ADP + Acetyl phosphate (R00315, EC 2.7.2.1). Catalysed by acetate kinase: APA12_14700.

[Reaction sequence 2 (genes listed for only part of it)]
Step 1: Acetyl-CoA => Pyruvate. 2 Reduced ferredoxin + Acetyl-CoA + CO2 + 2 H+ <=> 2 Oxidized ferredoxin + Pyruvate + CoA (R01196, EC 1.2.7.1). Catalysed by pyruvate-ferredoxin/flavodoxin oxidoreductase: APA12_14730. Alternatively: Pyruvate + CoA + Oxidized flavodoxin <=> Acetyl-CoA + CO2 + Reduced flavodoxin (R10866, EC 1.2.8.1). Catalysed by pyruvate-ferredoxin/flavodoxin oxidoreductase: APA12_14730.
Step 2: Pyruvate => Phosphoenolpyruvate. ATP + Pyruvate + Orthophosphate <=> AMP + Phosphoenolpyruvate + Diphosphate (R00206, EC 2.7.9.1). Catalysed by pyruvate, orthophosphate dikinase: APA12_19100.
Step 3: Phosphoenolpyruvate => Oxaloacetate. Orthophosphate + Oxaloacetate <=> H2O + Phosphoenolpyruvate + CO2 (R00345, EC 4.1.1.31). Catalysed by phosphoenolpyruvate carboxylase: APA12_16650.
Step 4: Oxaloacetate => (S)-Malate. Reaction R00342.
Step 5: (S)-Malate <=> Fumarate. (S)-Malate <=> Fumarate + H2O (R01082, EC 4.2.1.2). Catalysed by fumarate hydratase, class I: APA12_24940; fumarate hydratase, class II: APA12_14580.
Step 6: Fumarate <=> Succinate. Quinone + Succinate <=> Hydroquinone + Fumarate (R02164, EC 1.3.5.1). Catalysed by succinate dehydrogenase flavoprotein subunit: APA12_00330; succinate dehydrogenase iron-sulfur subunit: APA12_00340; succinate dehydrogenase cytochrome b subunit: APA12_00310.
Step 7: Succinate => Succinyl-CoA. Reaction R00405.
Step 8: Succinyl-CoA => 2-Oxoglutarate. Reaction R01197.
Step 9: 2-Oxoglutarate => Isocitrate. Isocitrate + NADP+ <=> 2-Oxoglutarate + CO2 + NADPH + H+ (R00267, EC 1.1.1.42). Catalysed by isocitrate dehydrogenase: APA12_06250.
Step 10: Isocitrate => cis-Aconitate. Isocitrate <=> cis-Aconitate + H2O (R01900, EC 4.2.1.3). Catalysed by aconitate hydratase: APA12_25120.
Step 11: cis-Aconitate => Citrate. Citrate <=> cis-Aconitate + H2O (R01325, EC 4.2.1.3). Catalysed by aconitate hydratase: APA12_25120.
Step 12: Citrate => (3S)-Citryl-CoA. Reaction R01322.
Step 13: (3S)-Citryl-CoA => Oxaloacetate + Acetyl-CoA. Reaction R00354.

[Further reactions]
Acetyl-CoA => Malonyl-CoA. ATP + Acetyl-CoA + HCO3- <=> ADP + Orthophosphate + Malonyl-CoA (R00742, EC 6.4.1.2). Catalysed by acetyl-CoA carboxylase, biotin carboxylase subunit: APA12_20730, APA12_25210; acetyl-CoA carboxylase carboxyl transferase subunit alpha: APA12_07900; acetyl-CoA carboxylase carboxyl transferase subunit beta: APA12_26080; acetyl-CoA carboxylase biotin carboxyl carrier protein: APA12_20740, APA12_25200.
10-Formyltetrahydrofolate => 5,10-Methenyltetrahydrofolate. 5,10-Methenyltetrahydrofolate + H2O <=> 10-Formyltetrahydrofolate + H+ (R01655, EC 3.5.4.9). Catalysed by methylenetetrahydrofolate dehydrogenase (NADP+) / methenyltetrahydrofolate cyclohydrolase: APA12_02250.
5,10-Methenyltetrahydrofolate => 5,10-Methylenetetrahydrofolate. 5,10-Methylenetetrahydrofolate + NADP+ <=> 5,10-Methenyltetrahydrofolate + NADPH (R01220, EC 1.5.1.5). Catalysed by methylenetetrahydrofolate dehydrogenase (NADP+) / methenyltetrahydrofolate cyclohydrolase: APA12_02250.
Acetate => Acetyl-CoA. ATP + Acetate + CoA <=> AMP + Diphosphate + Acetyl-CoA (R00235, EC 6.2.1.1). Catalysed by acetyl-CoA synthetase: APA12_03620, APA12_07080.

This pathway is Carbon fixation pathways in prokaryotes - Acetobacter pasteurianus IFO 3283-12.
KEGG pathway apg00720
Class: Metabolism > Energy metabolism

[Modules complete in this genome]
Phosphate acetyltransferase-acetate kinase pathway, acetyl-CoA => acetate (M00579)
